Pathway: Chloroalkane and chloroalkene degradation - Lactobacillus acidophilus FSI4
KEGG pathway laf00625
Organism: Lactobacillus acidophilus FSI4 (Prokaryotes > Bacteria > Bacilli > Lactobacillus)
The steps and any description are KEGG's general ones. This genome's genes are matched to them by orthology.
Class: Metabolism > Xenobiotics biodegradation and metabolism

Reactions
- trans-3-Chloro-2-propene-1-ol => trans-3-Chloroallyl aldehyde. trans-3-Chloro-2-propene-1-ol + NAD+ <=> trans-3-Chloroallyl aldehyde + NADH + H+ (R05233, EC 1.1.1.1). Catalysed by acetaldehyde dehydrogenase / alcohol dehydrogenase: adhE (SD55_0488).
- cis-3-Chloro-2-propene-1-ol => cis-3-Chloroallyl aldehyde. cis-3-Chloro-2-propene-1-ol + NAD+ <=> cis-3-Chloroallyl aldehyde + NADH + H+ (R05234, EC 1.1.1.1). Catalysed by acetaldehyde dehydrogenase / alcohol dehydrogenase: adhE.
